Carbon fixation in photosynthetic organisms in Saccharomyces cerevisiae
Subsystem of Saccharomyces cerevisiae_ActSeekN-O-2881.031673918169 (SandraCastilloPriego/CarveFungi), a genome-scale metabolic model of Saccharomyces cerevisiae. It holds 3 reactions and 5 genes.
The model file names no subsystems; reactions are grouped by the subsystem or pathway that their identifiers have in BiGG, VMH, KEGG or MetaCyc, so a group may be only a fragment of its pathway.

reaction | equation | compartment | EC | gene rule | PMID
UF00864_C: D-Fructose 6-phosphate:D-glyceraldehyde-3-phosphate glycolaldehyde transferase (2.2.1.1) | D-erythrose 4-phosphate(2-) + D-xylulose 5-phosphate ⇌ beta-D-fructofuranose 6-phosphate(2-) + D-glyceraldehyde 3-phosphate(2-) | cytosol | 2.2.1.1 | NP_009675.3 or NP_015399.1 | -
UF01926_C: sedoheptulose 1.7-bisphosphate D-glyceraldehyde-3-phosphate-lyase (4.1.2.13) | glycerone phosphate + D-erythrose 4-phosphate(2-) → sedoheptulose 1,7-bisphosphate(4-) | cytosol | 4.1.2.13 | NP_012863.1 | -
UF01619_C: Sedoheptulose 1.7-bisphosphate 1-phosphohydrolase (3.1.3.11|3.1.3.37) | water + sedoheptulose 1,7-bisphosphate(4-) → hydrogenphosphate + sedoheptulose 7-phosphate(2-) | cytosol | 3.1.3.11, 3.1.3.37 | NP_013481.3 or NP_012969.1 | -